# Metabolic pathways - Moniliophthora roreri (part 3 of 9)
KEGG pathway mrr01100
Organism: Moniliophthora roreri (Eukaryotes > Fungi > Basidiomycetes > Agaricomycetes)
Projected from a reference pathway through KEGG orthologs, so not all of it need apply to this organism.

[Methionine degradation (module M00035, complete in this genome)]
(2) S-Adenosyl-L-methionine <=> S-Adenosyl-L-homocysteine. S-Adenosyl-L-methionine + DNA cytosine <=> S-Adenosyl-L-homocysteine + 5-Methylcytosine in DNA (R04858, EC 2.1.1.37). Catalysed by DNA (cytosine-5)-methyltransferase 1: Moror_17910, Moror_7236, Moror_8407.
(3) S-Adenosyl-L-homocysteine <=> L-Homocysteine. S-Adenosyl-L-homocysteine + H2O <=> Adenosine + L-Homocysteine (R00192, EC 3.13.2.1). Catalysed by adenosylhomocysteinase: Moror_10732.
(4) L-Serine + L-Homocysteine <=> L-Cystathionine. L-Serine + L-Homocysteine <=> L-Cystathionine + H2O (R01290, EC 4.2.1.22). Catalysed by cystathionine beta-synthase: Moror_7001.

[Adenine ribonucleotide biosynthesis, IMP => ADP,ATP (module M00049, complete in this genome)]
(1) IMP <=> N6-(1,2-Dicarboxyethyl)-AMP. GTP + IMP + L-Aspartate <=> GDP + Orthophosphate + N6-(1,2-Dicarboxyethyl)-AMP (R01135, EC 6.3.4.4). Catalysed by adenylosuccinate synthase: Moror_11740.
(2) N6-(1,2-Dicarboxyethyl)-AMP <=> AMP. N6-(1,2-Dicarboxyethyl)-AMP <=> Fumarate + AMP (R01083, EC 4.3.2.2). Catalysed by adenylosuccinate lyase: Moror_13779.
(3) AMP => ADP. ATP + AMP <=> 2 ADP (R00127, EC 2.7.4.3). Catalysed by adenylate kinase: Moror_4743; adenylate kinase: Moror_88. Alternatively: Nucleoside triphosphate + AMP <=> NDP + ADP (R00333, EC 2.7.4.10). Catalysed by nucleoside-triphosphate--adenylate kinase: Moror_8018.
(4) ADP <=> ATP. ATP + NDP <=> ADP + Nucleoside triphosphate (R00331, EC 2.7.4.6). Catalysed by nucleoside-diphosphate kinase: Moror_2321.

[Formaldehyde assimilation, xylulose monophosphate pathway (module M00344, complete in this genome)]
(1) Formaldehyde <=> Glycerone. D-Xylulose 5-phosphate + Formaldehyde <=> D-Glyceraldehyde 3-phosphate + Glycerone (R01440, EC 2.2.1.3). Catalysed by dihydroxyacetone synthase: Moror_11317.
(2) Glycerone <=> Glycerone phosphate. ATP + Glycerone <=> ADP + Glycerone phosphate (R01011, EC 2.7.1.29). Catalysed by triose/dihydroxyacetone kinase / FAD-AMP lyase (cyclizing): Moror_17275, Moror_9773.
(3) Glycerone phosphate <=> D-Fructose 1,6-bisphosphate. Reaction R01068 (Moror_12463, Moror_16673, Moror_3858), as in step 4 of module M00001.
(4) D-Fructose 1,6-bisphosphate <=> D-Fructose 6-phosphate. Reaction R00762 (Moror_6546), as in step 8 of module M00003.

[Assimilatory sulfate reduction, sulfate => H2S (module M00176, complete in this genome)]
(1) Sulfate <=> Adenylyl sulfate. ATP + Sulfate <=> Diphosphate + Adenylyl sulfate (R00529, EC 2.7.7.4). Catalysed by sulfate adenylyltransferase: Moror_6817.
(2) Adenylyl sulfate <=> 3'-Phosphoadenylyl sulfate. ATP + Adenylyl sulfate <=> ADP + 3'-Phosphoadenylyl sulfate (R00509, EC 2.7.1.25). Catalysed by adenylylsulfate kinase: Moror_9023.
(3) 3'-Phosphoadenylyl sulfate <=> Sulfite. Thioredoxin + 3'-Phosphoadenylyl sulfate <=> Thioredoxin disulfide + Sulfite + Adenosine 3',5'-bisphosphate (R02021, EC 1.8.4.8). Catalysed by phosphoadenosine phosphosulfate reductase: Moror_13825.
(4) Sulfite <=> Hydrogen sulfide. Hydrogen sulfide + 3 NADP+ + 3 H2O <=> Sulfite + 3 NADPH + 3 H+ (R00858, EC 1.8.1.2). Catalysed by sulfite reductase (NADPH) flavoprotein alpha-component: Moror_17577; sulfite reductase (NADPH) hemoprotein beta-component: Moror_17452.

[Glycine cleavage system (module M00621, complete in this genome)]
(1) Glycine + Lipoylprotein <=> [Protein]-S8-aminomethyldihydrolipoyllysine + CO2 (R03425, EC 1.4.4.2). Catalysed by glycine cleavage system P protein (glycine dehydrogenase): Moror_326.
(2) [Protein]-S8-aminomethyldihydrolipoyllysine + Tetrahydrofolate <=> Dihydrolipoylprotein + 5,10-Methylenetetrahydrofolate + Ammonia (R04125, EC 2.1.2.10). Catalysed by glycine cleavage system T protein (aminomethyltransferase): Moror_9954.
(3) Dihydrolipoylprotein <=> Lipoylprotein. Dihydrolipoylprotein + NAD+ <=> Lipoylprotein + NADH + H+ (R03815, EC 1.8.1.4). Catalysed by dihydrolipoyl dehydrogenase: Moror_5051.
(4) From the substrate of step 2: Glycine + Tetrahydrofolate <=> Ammonia + 5,10-Methylenetetrahydrofolate. Glycine + Tetrahydrofolate + NAD+ <=> 5,10-Methylenetetrahydrofolate + Ammonia + CO2 + NADH + H+ (R01221, EC 1.4.1.27). Catalysed by glycine cleavage system P protein (glycine dehydrogenase): Moror_326; dihydrolipoyl dehydrogenase: Moror_5051; glycine cleavage system T protein (aminomethyltransferase): Moror_9954; glycine cleavage system H protein: Moror_15245.

[Assimilatory nitrate reduction, nitrate => ammonia (module M00531, complete in this genome)]
(1) Nitrate <=> Nitrite. Nitrite + NAD+ + H2O <=> Nitrate + NADH + H+ (R00794, EC 1.7.1.1, 1.7.1.2). Catalysed by nitrate reductase (NAD(P)H): Moror_15986. Alternatively: Nitrite + NADP+ + H2O <=> Nitrate + NADPH + H+ (R00796, EC 1.7.1.2, 1.7.1.3). Catalysed by nitrate reductase (NAD(P)H): Moror_15986.
(2) Nitrite <=> Ammonia. Ammonia + 3 NAD+ + 2 H2O <=> Nitrite + 3 NADH + 3 H+ (R00787, EC 1.7.1.4). Catalysed by nitrite reductase (NAD(P)H): Moror_15985. Alternatively: Ammonia + 3 NADP+ + 2 H2O <=> Nitrite + 3 NADPH + 3 H+ (R00789, EC 1.7.1.4). Catalysed by nitrite reductase (NAD(P)H): Moror_15985.

[Leucine biosynthesis, 2-oxoisovalerate => 2-oxoisocaproate (module M00432, complete in this genome)]
(1) 3-Methyl-2-oxobutanoic acid + Acetyl-CoA <=> alpha-Isopropylmalate. alpha-Isopropylmalate + CoA <=> Acetyl-CoA + 3-Methyl-2-oxobutanoic acid + H2O (R01213, EC 2.3.3.13). Catalysed by 2-isopropylmalate synthase: Moror_2521, Moror_3575, Moror_725.
(2) alpha-Isopropylmalate => (2R,3S)-3-Isopropylmalate. alpha-Isopropylmalate <=> 2-Isopropylmaleate + H2O (R03968, EC 4.2.1.33). Catalysed by 3-isopropylmalate dehydratase: Moror_17609. Then: (2R,3S)-3-Isopropylmalate <=> 2-Isopropylmaleate + H2O (R04001, EC 4.2.1.33). Catalysed by 3-isopropylmalate dehydratase: Moror_17609.
(3) (2R,3S)-3-Isopropylmalate <=> 4-Methyl-2-oxopentanoate. (2R,3S)-3-Isopropylmalate + NAD+ <=> (2S)-2-Isopropyl-3-oxosuccinate + NADH + H+ (R04426, EC 1.1.1.85). Catalysed by 3-isopropylmalate dehydrogenase: Moror_13918. Then: 4-Methyl-2-oxopentanoate + CO2 <=> (2S)-2-Isopropyl-3-oxosuccinate (R01652). Non-enzymatic.

[Fatty acid biosynthesis, initiation (module M00082, complete in this genome)]
(1) Acetyl-CoA <=> Malonyl-CoA. ATP + Acetyl-CoA + HCO3- <=> ADP + Orthophosphate + Malonyl-CoA (R00742, EC 6.4.1.2). Catalysed by acetyl-CoA carboxylase / biotin carboxylase 1: Moror_14123.
(2) Malonyl-CoA <=> Malonyl-[acyl-carrier protein]. Malonyl-CoA + Acyl-carrier protein <=> CoA + Malonyl-[acyl-carrier protein] (R01626, EC 2.3.1.85). Catalysed by fatty acid synthase, animal type: Moror_3083, Moror_3093.
(3) From the substrate of step 1: Acetyl-CoA <=> Acetyl-[acyl-carrier protein]. Acetyl-CoA + Acyl-carrier protein <=> CoA + Acetyl-[acyl-carrier protein] (R01624, EC 2.3.1.85). Catalysed by fatty acid synthase, animal type: Moror_3083, Moror_3093.
(4) Acetyl-[acyl-carrier protein] + Malonyl-[acyl-carrier protein] <=> Acetoacetyl-[acp]. Reaction R04355 (Moror_3083, Moror_3093, Moror_12902), as in step 1 of module M00083.

[UDP-GlcNAc biosynthesis, eukaryotes, Fru-6P => UDP-GlcNAc (module M00892, complete in this genome)]
(1) D-Fructose 6-phosphate <=> D-Glucosamine 6-phosphate. L-Glutamine + D-Fructose 6-phosphate <=> L-Glutamate + D-Glucosamine 6-phosphate (R00768, EC 2.6.1.16). Catalysed by glutamine---fructose-6-phosphate transaminase (isomerizing): Moror_7690.
(2) D-Glucosamine 6-phosphate <=> N-Acetyl-D-glucosamine 6-phosphate. Acetyl-CoA + D-Glucosamine 6-phosphate <=> CoA + N-Acetyl-D-glucosamine 6-phosphate (R02058, EC 2.3.1.4). Catalysed by glucosamine-phosphate N-acetyltransferase: Moror_11917.
(3) N-Acetyl-D-glucosamine 6-phosphate <=> N-Acetyl-alpha-D-glucosamine 1-phosphate (R08193, EC 5.4.2.3). Catalysed by phosphoacetylglucosamine mutase: Moror_17211.
(4) N-Acetyl-alpha-D-glucosamine 1-phosphate <=> UDP-N-acetyl-alpha-D-glucosamine. UTP + N-Acetyl-alpha-D-glucosamine 1-phosphate <=> Diphosphate + UDP-N-acetyl-alpha-D-glucosamine (R00416, EC 2.7.7.23). Catalysed by UDP-N-acetylglucosamine/UDP-N-acetylgalactosamine diphosphorylase: Moror_15973.

[Proline metabolism (module M00972, complete in this genome)]
(1) L-Ornithine <=> L-Glutamate 5-semialdehyde. L-Ornithine + 2-Oxoglutarate <=> L-Glutamate 5-semialdehyde + L-Glutamate (R00667, EC 2.6.1.13). Catalysed by ornithine--oxo-acid transaminase: Moror_5710.
(2) L-Glutamate 5-semialdehyde <=> (S)-1-Pyrroline-5-carboxylate. L-Glutamate 5-semialdehyde <=> (S)-1-Pyrroline-5-carboxylate + H2O (R03314). Non-enzymatic.
(3) (S)-1-Pyrroline-5-carboxylate <=> L-Proline. L-Proline + NAD+ <=> (S)-1-Pyrroline-5-carboxylate + NADH + H+ (R01248, EC 1.5.1.2). Catalysed by pyrroline-5-carboxylate reductase: Moror_6457. Alternatively: L-Proline + NADP+ <=> (S)-1-Pyrroline-5-carboxylate + NADPH + H+ (R01251, EC 1.5.1.2). Catalysed by pyrroline-5-carboxylate reductase: Moror_6457.
(4) L-Proline <=> (S)-1-Pyrroline-5-carboxylate. L-Proline + Quinone <=> (S)-1-Pyrroline-5-carboxylate + Hydroquinone (R01253, EC 1.5.5.2). Catalysed by proline dehydrogenase: Moror_511.

[Tyrosine biosynthesis, chorismate => HPP => tyrosine (module M00025, complete in this genome)]
(1) Chorismate <=> Prephenate (R01715, EC 5.4.99.5). Catalysed by chorismate mutase: Moror_11849.
(2) Prephenate <=> 3-(4-Hydroxyphenyl)pyruvate. Prephenate + NADP+ <=> 3-(4-Hydroxyphenyl)pyruvate + CO2 + NADPH + H+ (R01730, EC 1.3.1.13). Catalysed by prephenate dehydrogenase (NADP+): Moror_1240.
(3) 3-(4-Hydroxyphenyl)pyruvate <=> L-Tyrosine. L-Tyrosine + 2-Oxoglutarate <=> 3-(4-Hydroxyphenyl)pyruvate + L-Glutamate (R00734, EC 2.6.1.1, 2.6.1.5, 2.6.1.57, 2.6.1.9). Catalysed by histidinol-phosphate aminotransferase: Moror_10128; aromatic amino acid aminotransferase I / 2-aminoadipate transaminase: Moror_12963, Moror_17465; aspartate aminotransferase, cytoplasmic: Moror_6425; aspartate aminotransferase, mitochondrial: Moror_15261.

[C10-C20 isoprenoid biosynthesis, non-plant eukaryotes (module M00367, complete in this genome)]
(1) Dimethylallyl diphosphate + Isopentenyl diphosphate <=> Geranyl diphosphate. Dimethylallyl diphosphate + Isopentenyl diphosphate <=> Diphosphate + Geranyl diphosphate (R01658, EC 2.5.1.1). Catalysed by farnesyl diphosphate synthase: Moror_13836; geranylgeranyl diphosphate synthase, type III: Moror_13294, Moror_14801, Moror_3824, Moror_3834, Moror_6744.
(2) Geranyl diphosphate + Isopentenyl diphosphate <=> trans,trans-Farnesyl diphosphate. Geranyl diphosphate + Isopentenyl diphosphate <=> Diphosphate + trans,trans-Farnesyl diphosphate (R02003, EC 2.5.1.10). Catalysed by farnesyl diphosphate synthase: Moror_13836; geranylgeranyl diphosphate synthase, type III: Moror_13294, Moror_14801, Moror_3824, Moror_3834, Moror_6744.
(3) trans,trans-Farnesyl diphosphate + Isopentenyl diphosphate <=> Geranylgeranyl diphosphate. trans,trans-Farnesyl diphosphate + Isopentenyl diphosphate <=> Diphosphate + Geranylgeranyl diphosphate (R02061, EC 2.5.1.29). Catalysed by geranylgeranyl diphosphate synthase, type III: Moror_13294, Moror_14801, Moror_3824, Moror_3834, Moror_6744.

[Proline biosynthesis, glutamate => proline (module M00015, complete in this genome)]
(1) L-Glutamate <=> L-Glutamyl 5-phosphate. ATP + L-Glutamate <=> ADP + L-Glutamyl 5-phosphate (R00239, EC 2.7.2.11). Catalysed by glutamate 5-kinase: Moror_3559.
(2) L-Glutamyl 5-phosphate <=> L-Glutamate 5-semialdehyde. L-Glutamate 5-semialdehyde + Orthophosphate + NADP+ <=> L-Glutamyl 5-phosphate + NADPH + H+ (R03313, EC 1.2.1.41). Catalysed by glutamate-5-semialdehyde dehydrogenase: Moror_17338.
(3) L-Glutamate 5-semialdehyde <=> (S)-1-Pyrroline-5-carboxylate. L-Glutamate 5-semialdehyde <=> (S)-1-Pyrroline-5-carboxylate + H2O (R03314). Non-enzymatic.
(4) (S)-1-Pyrroline-5-carboxylate <=> L-Proline. Reaction R01251 (Moror_6457), as in step 3 of module M00972.

[Acylglycerol degradation (module M00098, complete in this genome)]
(1) Triacylglycerol <=> 1,2-Diacyl-sn-glycerol. Triacylglycerol + H2O <=> 1,2-Diacyl-sn-glycerol + Fatty acid (R02250, EC 3.1.1.3). Catalysed by triacylglycerol lipase: Moror_428, Moror_8242; lipase ATG15: Moror_14950, Moror_3901, Moror_849.
(2) 1,2-Diacyl-sn-glycerol <=> 1-Acylglycerol. 1,2-Diacyl-sn-glycerol + H2O <=> 1-Acylglycerol + Fatty acid (R02687, EC 3.1.1.3). Catalysed by triacylglycerol lipase: Moror_428, Moror_8242; lipase ATG15: Moror_14950, Moror_3901, Moror_849.
(3) 1-Acylglycerol <=> Glycerol. 1-Acylglycerol + H2O <=> Glycerol + Fatty acid (R01351, EC 3.1.1.23). Catalysed by acylglycerol lipase: Moror_17840.

[UDP-Glc biosynthesis, Glc => UDP-Glc (module M00549, complete in this genome)]
(1) alpha-D-Glucose <=> alpha-D-Glucose 6-phosphate. Reaction R01786 (Moror_10836, Moror_1622), as in step 1 of module M00001.
(2) alpha-D-Glucose 6-phosphate <=> D-Glucose 1-phosphate. D-Glucose 1-phosphate <=> alpha-D-Glucose 6-phosphate (R00959, EC 5.4.2.2). Catalysed by phosphoglucomutase: Moror_14304.
(3) D-Glucose 1-phosphate <=> UDP-glucose. UTP + D-Glucose 1-phosphate <=> Diphosphate + UDP-glucose (R00289, EC 2.7.7.9). Catalysed by UTP--glucose-1-phosphate uridylyltransferase: Moror_12506, Moror_6411, Moror_6747.

[Galactose degradation, Leloir pathway, galactose => alpha-D-glucose-1P (module M00632, complete in this genome)]
(1) D-Galactose <=> alpha-D-Galactose (R10619, EC 5.1.3.3). Catalysed by aldose 1-epimerase: Moror_12178, Moror_13539, Moror_6862, Moror_8059.
(2) alpha-D-Galactose <=> alpha-D-Galactose 1-phosphate. Reaction R01092. No gene is listed for this step.
(3) alpha-D-Galactose 1-phosphate + UDP-glucose <=> UDP-alpha-D-galactose + D-Glucose 1-phosphate. UDP-glucose + alpha-D-Galactose 1-phosphate <=> D-Glucose 1-phosphate + UDP-alpha-D-galactose (R00955, EC 2.7.7.12). Catalysed by UDPglucose--hexose-1-phosphate uridylyltransferase: Moror_6224.
(4) UDP-alpha-D-galactose <=> UDP-glucose. UDP-glucose <=> UDP-alpha-D-galactose (R00291, EC 5.1.3.2). Catalysed by UDP-glucose 4-epimerase: Moror_1697.

[Pectin degradation (module M00081, complete in this genome)]
(1) Pectin <=> Pectate. Pectin + n H2O <=> n Methanol + Pectate (R02362, EC 3.1.1.11). Catalysed by pectinesterase: Moror_15931, Moror_2962, Moror_4875, Moror_4877, Moror_8547, Moror_8548.
(2) Pectate <=> Digalacturonate. Pectate + H2O <=> Digalacturonate + Pectate (R02360, EC 3.2.1.15). Catalysed by polygalacturonase: Moror_14561, Moror_17723.
(3) Digalacturonate <=> D-Galacturonate. Digalacturonate + H2O <=> 2 D-Galacturonate (R07413, EC 3.2.1.67). Catalysed by galacturan 1,4-alpha-galacturonidase: Moror_10837, Moror_10838, Moror_10839, Moror_10840, Moror_11286, Moror_15932, Moror_4564, Moror_4661, Moror_4709.

[Phosphatidylcholine (PC) biosynthesis, PE => PC (module M00091, complete in this genome)]
(1) Phosphatidylethanolamine <=> Phosphatidyl-N-methylethanolamine. S-Adenosyl-L-methionine + Phosphatidylethanolamine <=> S-Adenosyl-L-homocysteine + Phosphatidyl-N-methylethanolamine (R02056, EC 2.1.1.17). Catalysed by phosphatidylethanolamine/phosphatidyl-N-methylethanolamine N-methyltransferase: Moror_10147, Moror_6703; phosphatidylethanolamine N-methyltransferase: Moror_5713.
(2) Phosphatidyl-N-methylethanolamine <=> Phosphatidyl-N-dimethylethanolamine. S-Adenosyl-L-methionine + Phosphatidyl-N-methylethanolamine <=> S-Adenosyl-L-homocysteine + Phosphatidyl-N-dimethylethanolamine (R03424, EC 2.1.1.71). Catalysed by phosphatidylethanolamine/phosphatidyl-N-methylethanolamine N-methyltransferase: Moror_10147, Moror_6703.
(3) Phosphatidyl-N-dimethylethanolamine <=> Phosphatidylcholine. S-Adenosyl-L-methionine + Phosphatidyl-N-dimethylethanolamine <=> S-Adenosyl-L-homocysteine + Phosphatidylcholine (R01320, EC 2.1.1.71). Catalysed by phosphatidylethanolamine/phosphatidyl-N-methylethanolamine N-methyltransferase: Moror_10147, Moror_6703.

[Phosphatidylethanolamine (PE) biosynthesis, PA => PS => PE (module M00093, complete in this genome)]
(1) Phosphatidate <=> CDP-diacylglycerol. CTP + Phosphatidate <=> Diphosphate + CDP-diacylglycerol (R01799, EC 2.7.7.41). Catalysed by phosphatidate cytidylyltransferase: Moror_6302.
(2) CDP-diacylglycerol <=> Phosphatidylserine. CDP-diacylglycerol + L-Serine <=> CMP + Phosphatidylserine (R01800, EC 2.7.8.8). Catalysed by CDP-diacylglycerol---serine O-phosphatidyltransferase: Moror_8971.
(3) Phosphatidylserine <=> Phosphatidylethanolamine. Phosphatidylserine <=> Phosphatidylethanolamine + CO2 (R02055, EC 4.1.1.65). Catalysed by phosphatidylserine decarboxylase: Moror_12246, Moror_14140, Moror_16063, Moror_16509, Moror_16510, Moror_16511, Moror_1836, Moror_2730, Moror_3305, Moror_5487, Moror_5488, Moror_5489, Moror_7890, Moror_9301, Moror_9302, Moror_9304.

[Arginine biosynthesis, ornithine => arginine (module M00844, complete in this genome)]
(1) Carbamoyl phosphate + L-Ornithine <=> L-Citrulline. Carbamoyl phosphate + L-Ornithine <=> Orthophosphate + L-Citrulline (R01398, EC 2.1.3.3). Catalysed by ornithine carbamoyltransferase: Moror_16174.
(2) L-Citrulline + L-Aspartate <=> N-(L-Arginino)succinate. ATP + L-Citrulline + L-Aspartate <=> AMP + Diphosphate + N-(L-Arginino)succinate (R01954, EC 6.3.4.5). Catalysed by argininosuccinate synthase: Moror_11667.
(3) N-(L-Arginino)succinate <=> L-Arginine + Fumarate. N-(L-Arginino)succinate <=> Fumarate + L-Arginine (R01086, EC 4.3.2.1). Catalysed by argininosuccinate lyase: Moror_14055.

[Glycogen biosynthesis, glucose-1P => glycogen/starch (module M00854, complete in this genome)]
(1) D-Glucose 1-phosphate <=> UDP-glucose. Reaction R00289 (Moror_12506, Moror_6411, Moror_6747), as in step 3 of module M00549.
(2) UDP-glucose <=> Amylose. UDP-glucose + Amylose <=> UDP + Amylose (R00292, EC 2.4.1.11). Catalysed by glycogen synthase: Moror_15309; glycogenin: Moror_305.
(3) From the substrate of step 1: D-Glucose 1-phosphate <=> ADP-glucose. Reaction R00948. No gene is listed for this step.
(4) ADP-glucose <=> Amylose. Reaction R02421. No gene is listed for this step.
(5) Amylose <=> Starch (R02110, EC 2.4.1.18). Catalysed by 1,4-alpha-glucan branching enzyme: Moror_8146.

[Ergothioneine biosynthesis, fungi, histidine => ergothioneine (module M01061, complete in this genome)]
(1) L-Histidine <=> Hercynine. L-Histidine + 3 S-Adenosyl-L-methionine + H+ <=> Hercynine + 3 S-Adenosyl-L-homocysteine (R01169, EC 2.1.1.44). Catalysed by L-histidine Nalpha-methyltransferase / hercynylcysteine S-oxide synthase: Moror_1006.
(2) Hercynine <=> S-(Hercyn-2-yl)-L-cysteine S-oxide. Hercynine + L-Cysteine + Oxygen <=> S-(Hercyn-2-yl)-L-cysteine S-oxide + H2O (R11014, EC 1.21.3.10). Catalysed by L-histidine Nalpha-methyltransferase / hercynylcysteine S-oxide synthase: Moror_1006.
(3) S-(Hercyn-2-yl)-L-cysteine S-oxide <=> Ergothioneine. S-(Hercyn-2-yl)-L-cysteine S-oxide + Reduced acceptor <=> Ergothioneine + Pyruvate + Ammonia + Acceptor (R11023, EC 4.4.1.36). Catalysed by hercynylcysteine S-oxide lyase: Moror_11028, Moror_17878.

[GDP-Man biosynthesis, Man => GDP-Man (module M01015, complete in this genome)]
(1) D-Mannose <=> D-Mannose 6-phosphate. ATP + D-Mannose <=> ADP + D-Mannose 6-phosphate (R01326, EC 2.7.1.1). Catalysed by hexokinase: Moror_10836, Moror_1622.
(2) D-Mannose 6-phosphate <=> D-Mannose 1-phosphate (R01818, EC 5.4.2.8). Catalysed by phosphomannomutase: Moror_17402.
(3) D-Mannose 1-phosphate <=> GDP-mannose. GTP + D-Mannose 1-phosphate <=> Diphosphate + GDP-mannose (R00885, EC 2.7.7.13). Catalysed by mannose-1-phosphate guanylyltransferase: Moror_1471.

[Polyamine biosynthesis, arginine => ornithine => putrescine (module M00134, complete in this genome)]
(1) L-Arginine <=> L-Ornithine. L-Arginine + H2O <=> L-Ornithine + Urea (R00551, EC 3.5.3.1). Catalysed by arginase: Moror_8337.
(2) L-Ornithine <=> Putrescine. L-Ornithine <=> Putrescine + CO2 (R00670, EC 4.1.1.17). Catalysed by ornithine decarboxylase: Moror_1956.

[Sphingosine degradation (module M00100, complete in this genome)]
(1) Sphingosine <=> Sphingosine 1-phosphate. Sphingosine + ATP <=> Sphingosine 1-phosphate + ADP (R01926, EC 2.7.1.91). Catalysed by sphingosine kinase: Moror_16723.
(2) Sphingosine 1-phosphate <=> Ethanolamine phosphate. Sphingosine 1-phosphate <=> Ethanolamine phosphate + Hexadecenal (R06516, EC 4.1.2.27). Catalysed by sphinganine-1-phosphate aldolase: Moror_15394.

[Glycogen degradation, glycogen => glucose-6P (module M00855, complete in this genome)]
(1) Starch <=> D-Glucose 1-phosphate. Starch + Orthophosphate <=> Amylose + D-Glucose 1-phosphate (R02111, EC 2.4.1.1). Catalysed by glycogen phosphorylase: Moror_2611; glycogen debranching enzyme: Moror_6922.
(2) D-Glucose 1-phosphate <=> D-Glucose 6-phosphate (R08639, EC 5.4.2.2). Catalysed by phosphoglucomutase: Moror_14304.

[Lipoic acid biosynthesis, eukaryotes, octanoyl-ACP => dihydrolipoyl-H (module M00882, complete in this genome)]
(1) Octanoyl-[acp] <=> [Glycine cleavage system H]-N6-octanoyl-L-lysine. Octanoyl-[acp] + Glycine cleavage system H <=> [Glycine cleavage system H]-N6-octanoyl-L-lysine + Acyl-carrier protein (R12428, EC 2.3.1.181). Catalysed by lipoyl(octanoyl) transferase 2: Moror_1613.
(2) [Glycine cleavage system H]-N6-octanoyl-L-lysine <=> Dihydrolipoylprotein. [Glycine cleavage system H]-N6-octanoyl-L-lysine + [Fe-S] cluster scaffold protein carrying a [4Fe-4S]2+ cluster + 2 S-Adenosyl-L-methionine + 2 Reduced [2Fe-2S] ferredoxin + 8 H+ <=> Dihydrolipoylprotein + [Fe-S] cluster scaffold protein + 2 Hydrogen sulfide + 4 Fe2+ + 2 L-Methionine + 2 5'-Deoxyadenosine + 2 Oxidized [2Fe-2S] ferredoxin (R12424, EC 2.8.1.8). Catalysed by lipoyl synthase: Moror_70.

[GDP-L-Fuc biosynthesis, GDP-Man => GDP-L-Fuc (module M01016, complete in this genome)]
(1) GDP-mannose <=> GDP-4-dehydro-6-deoxy-D-mannose. GDP-mannose <=> GDP-4-dehydro-6-deoxy-D-mannose + H2O (R00888, EC 4.2.1.47). Catalysed by GDPmannose 4,6-dehydratase: Moror_3048.
(2) GDP-4-dehydro-6-deoxy-D-mannose <=> GDP-L-fucose. GDP-L-fucose + NADP+ <=> GDP-4-dehydro-6-deoxy-D-mannose + NADPH + H+ (R05692, EC 1.1.1.271). Catalysed by GDP-L-fucose synthase: Moror_3064.

[beta-Oxidation (module M00087, partly present)]
(1) Palmitoyl-CoA <=> trans-Hexadec-2-enoyl-CoA. Palmitoyl-CoA + FAD <=> trans-Hexadec-2-enoyl-CoA + FADH2 (R01279, EC 1.3.3.6, 1.3.8.7). Catalysed by acyl-CoA oxidase: Moror_10450, Moror_15174, Moror_16647, Moror_4016, Moror_7301; acyl-CoA dehydrogenase: Moror_17681.
(2) trans-Hexadec-2-enoyl-CoA <=> (S)-3-Hydroxyhexadecanoyl-CoA. (S)-3-Hydroxyhexadecanoyl-CoA <=> trans-Hexadec-2-enoyl-CoA + H2O (R04738, EC 4.2.1.17). Catalysed by enoyl-CoA hydratase: Moror_16326.
(3) (S)-3-Hydroxyhexadecanoyl-CoA <=> 3-Oxopalmitoyl-CoA. Reaction R04737. No gene is listed for this step.
(4) 3-Oxopalmitoyl-CoA <=> Tetradecanoyl-CoA + Acetyl-CoA. Tetradecanoyl-CoA + Acetyl-CoA <=> CoA + 3-Oxopalmitoyl-CoA (R03991, EC 2.3.1.16). Catalysed by acetyl-CoA acyltransferase 1: Moror_13263, Moror_1924, Moror_1926, Moror_470.
(5) Tetradecanoyl-CoA <=> trans-Tetradec-2-enoyl-CoA. Tetradecanoyl-CoA + FAD <=> trans-Tetradec-2-enoyl-CoA + FADH2 (R03990, EC 1.3.3.6, 1.3.8.7). Catalysed by acyl-CoA oxidase: Moror_10450, Moror_15174, Moror_16647, Moror_4016, Moror_7301; acyl-CoA dehydrogenase: Moror_17681.
(6) trans-Tetradec-2-enoyl-CoA <=> (S)-3-Hydroxytetradecanoyl-CoA. (S)-3-Hydroxytetradecanoyl-CoA <=> trans-Tetradec-2-enoyl-CoA + H2O (R04740, EC 4.2.1.17). Catalysed by enoyl-CoA hydratase: Moror_16326.
(7) (S)-3-Hydroxytetradecanoyl-CoA <=> 3-Oxotetradecanoyl-CoA. Reaction R04739. No gene is listed for this step.
(8) 3-Oxotetradecanoyl-CoA <=> Lauroyl-CoA + Acetyl-CoA. Lauroyl-CoA + Acetyl-CoA <=> CoA + 3-Oxotetradecanoyl-CoA (R03858, EC 2.3.1.16). Catalysed by acetyl-CoA acyltransferase 1: Moror_13263, Moror_1924, Moror_1926, Moror_470.
(9) Lauroyl-CoA <=> 2-trans-Dodecenoyl-CoA. Lauroyl-CoA + FAD <=> 2-trans-Dodecenoyl-CoA + FADH2 (R03857, EC 1.3.3.6, 1.3.8.7). Catalysed by acyl-CoA oxidase: Moror_10450, Moror_15174, Moror_16647, Moror_4016, Moror_7301; acyl-CoA dehydrogenase: Moror_17681.
(10) 2-trans-Dodecenoyl-CoA <=> (S)-3-Hydroxydodecanoyl-CoA. (S)-3-Hydroxydodecanoyl-CoA <=> 2-trans-Dodecenoyl-CoA + H2O (R04170, EC 4.2.1.17). Catalysed by enoyl-CoA hydratase: Moror_16326.
(11) (S)-3-Hydroxydodecanoyl-CoA <=> 3-Oxododecanoyl-CoA. Reaction R04741. No gene is listed for this step.
(12) 3-Oxododecanoyl-CoA <=> Decanoyl-CoA + Acetyl-CoA. Decanoyl-CoA + Acetyl-CoA <=> CoA + 3-Oxododecanoyl-CoA (R04742, EC 2.3.1.16). Catalysed by acetyl-CoA acyltransferase 1: Moror_13263, Moror_1924, Moror_1926, Moror_470.
(13) Decanoyl-CoA <=> trans-Dec-2-enoyl-CoA. Decanoyl-CoA + FAD <=> trans-Dec-2-enoyl-CoA + FADH2 (R04754, EC 1.3.3.6, 1.3.8.7). Catalysed by acyl-CoA oxidase: Moror_10450, Moror_15174, Moror_16647, Moror_4016, Moror_7301; acyl-CoA dehydrogenase: Moror_17681.
(14) trans-Dec-2-enoyl-CoA <=> (S)-Hydroxydecanoyl-CoA. (S)-Hydroxydecanoyl-CoA <=> trans-Dec-2-enoyl-CoA + H2O (R04744, EC 4.2.1.17). Catalysed by enoyl-CoA hydratase: Moror_16326.
(15) (S)-Hydroxydecanoyl-CoA <=> 3-Oxodecanoyl-CoA. Reaction R04743. No gene is listed for this step.
(16) 3-Oxodecanoyl-CoA <=> Octanoyl-CoA + Acetyl-CoA. Octanoyl-CoA + Acetyl-CoA <=> CoA + 3-Oxodecanoyl-CoA (R03778, EC 2.3.1.16). Catalysed by acetyl-CoA acyltransferase 1: Moror_13263, Moror_1924, Moror_1926, Moror_470.
(17) Octanoyl-CoA <=> trans-Oct-2-enoyl-CoA. Octanoyl-CoA + FAD <=> trans-Oct-2-enoyl-CoA + FADH2 (R03777, EC 1.3.3.6, 1.3.8.7). Catalysed by acyl-CoA oxidase: Moror_10450, Moror_15174, Moror_16647, Moror_4016, Moror_7301; acyl-CoA dehydrogenase: Moror_17681.
(18) trans-Oct-2-enoyl-CoA <=> (S)-3-Hydroxyoctanoyl-CoA. (S)-3-Hydroxyoctanoyl-CoA <=> trans-Oct-2-enoyl-CoA + H2O (R04746, EC 4.2.1.17). Catalysed by enoyl-CoA hydratase: Moror_16326.
(19) (S)-3-Hydroxyoctanoyl-CoA <=> 3-Oxooctanoyl-CoA. Reaction R04745. No gene is listed for this step.
(20) 3-Oxooctanoyl-CoA <=> Hexanoyl-CoA + Acetyl-CoA. Hexanoyl-CoA + Acetyl-CoA <=> CoA + 3-Oxooctanoyl-CoA (R04747, EC 2.3.1.16). Catalysed by acetyl-CoA acyltransferase 1: Moror_13263, Moror_1924, Moror_1926, Moror_470.
(21) Hexanoyl-CoA <=> trans-Hex-2-enoyl-CoA. Hexanoyl-CoA + FAD <=> trans-Hex-2-enoyl-CoA + FADH2 (R04751, EC 1.3.3.6, 1.3.8.5, 1.3.8.7). Catalysed by acyl-CoA oxidase: Moror_10450, Moror_15174, Moror_16647, Moror_4016, Moror_7301; acyl-CoA dehydrogenase: Moror_17681; short-chain 2-methylacyl-CoA dehydrogenase: Moror_10865.
(22) trans-Hex-2-enoyl-CoA <=> (S)-Hydroxyhexanoyl-CoA. (S)-Hydroxyhexanoyl-CoA <=> trans-Hex-2-enoyl-CoA + H2O (R04749, EC 4.2.1.17). Catalysed by enoyl-CoA hydratase: Moror_16326.
(23) (S)-Hydroxyhexanoyl-CoA <=> 3-Oxohexanoyl-CoA. Reaction R04748. No gene is listed for this step.
(24) 3-Oxohexanoyl-CoA <=> Butanoyl-CoA + Acetyl-CoA. Acetyl-CoA + Butanoyl-CoA <=> CoA + 3-Oxohexanoyl-CoA (R01177, EC 2.3.1.16, 2.3.1.9). Catalysed by acetyl-CoA C-acetyltransferase: Moror_17506; acetyl-CoA acyltransferase 1: Moror_13263, Moror_1924, Moror_1926, Moror_470.
(25) Butanoyl-CoA <=> Crotonoyl-CoA. Butanoyl-CoA + FAD <=> FADH2 + Crotonoyl-CoA (R01175, EC 1.3.3.6, 1.3.8.7). Catalysed by acyl-CoA oxidase: Moror_10450, Moror_15174, Moror_16647, Moror_4016, Moror_7301; acyl-CoA dehydrogenase: Moror_17681; short-chain 2-methylacyl-CoA dehydrogenase: Moror_10865.
(26) Crotonoyl-CoA <=> (S)-3-Hydroxybutanoyl-CoA. (S)-3-Hydroxybutanoyl-CoA <=> Crotonoyl-CoA + H2O (R03026, EC 4.2.1.17). Catalysed by enoyl-CoA hydratase: Moror_16326.
(27) (S)-3-Hydroxybutanoyl-CoA <=> Acetoacetyl-CoA. Reaction R01975. No gene is listed for this step.
(28) Acetoacetyl-CoA <=> Acetyl-CoA. 2 Acetyl-CoA <=> CoA + Acetoacetyl-CoA (R00238, EC 2.3.1.16, 2.3.1.9). Catalysed by acetyl-CoA C-acetyltransferase: Moror_17506; acetyl-CoA acyltransferase 1: Moror_13263, Moror_1924, Moror_1926, Moror_470.

[Ergocalciferol biosynthesis, FPP => ergosterol/ergocalciferol (module M00102, partly present)]
(1) trans,trans-Farnesyl diphosphate <=> Presqualene diphosphate. 2 trans,trans-Farnesyl diphosphate <=> Diphosphate + Presqualene diphosphate (R00702, EC 2.5.1.21). Catalysed by farnesyl-diphosphate farnesyltransferase: Moror_1285, Moror_16613.
(2) Presqualene diphosphate <=> Squalene. Presqualene diphosphate + NADPH + H+ <=> Diphosphate + Squalene + NADP+ (R02872, EC 2.5.1.21). Catalysed by farnesyl-diphosphate farnesyltransferase: Moror_1285, Moror_16613.
(3) Squalene <=> (S)-2,3-Epoxysqualene. Squalene + Oxygen + [Reduced NADPH---hemoprotein reductase] <=> (S)-2,3-Epoxysqualene + [Oxidized NADPH---hemoprotein reductase] + H2O (R02874, EC 1.14.14.17). Catalysed by squalene monooxygenase: Moror_7244.
(4) (S)-2,3-Epoxysqualene <=> Lanosterol. Reaction R03199. No gene is listed for this step.
(5) Lanosterol <=> 4,4-Dimethyl-5alpha-cholesta-8,14,24-trien-3beta-ol. Lanosterol + 3 [Reduced NADPH---hemoprotein reductase] + 3 Oxygen <=> 4,4-Dimethyl-5alpha-cholesta-8,14,24-trien-3beta-ol + Formate + 3 [Oxidized NADPH---hemoprotein reductase] + 4 H2O (R05640, EC 1.14.14.154). Catalysed by sterol 14alpha-demethylase: Moror_12879.
(6) 4,4-Dimethyl-5alpha-cholesta-8,14,24-trien-3beta-ol <=> 14-Demethyllanosterol. 14-Demethyllanosterol + NADP+ <=> 4,4-Dimethyl-5alpha-cholesta-8,14,24-trien-3beta-ol + NADPH + H+ (R05639, EC 1.3.1.70). Catalysed by Delta14-sterol reductase: Moror_10029, Moror_14303, Moror_3831.
(7) 14-Demethyllanosterol <=> 4alpha-Methylzymosterol-4-carboxylate. 14-Demethyllanosterol + 6 Ferrocytochrome b5 + 3 Oxygen + 6 H+ <=> 4alpha-Methylzymosterol-4-carboxylate + 6 Ferricytochrome b5 + 4 H2O (R07509, EC 1.14.18.9). Catalysed by methylsterol monooxygenase: Moror_3838.
(8) 4alpha-Methylzymosterol-4-carboxylate <=> 3-Keto-4-methylzymosterol. 4alpha-Methylzymosterol-4-carboxylate + NADP+ <=> 3-Keto-4-methylzymosterol + NADPH + H+ + CO2 (R07494, EC 1.1.1.170). Catalysed by sterol-4alpha-carboxylate 3-dehydrogenase (decarboxylating): Moror_13970.
(9) 3-Keto-4-methylzymosterol <=> 4alpha-Methylzymosterol. 3-Keto-4-methylzymosterol + NADPH + H+ <=> 4alpha-Methylzymosterol + NADP+ (R07495, EC 1.1.1.270). Catalysed by 3-keto steroid reductase: Moror_13823.
(10) 4alpha-Methylzymosterol <=> 4alpha-Carboxy-5alpha-cholesta-8,24-dien-3beta-ol. 4alpha-Methylzymosterol + 6 Ferrocytochrome b5 + 3 Oxygen + 6 H+ <=> 4alpha-Carboxy-5alpha-cholesta-8,24-dien-3beta-ol + 6 Ferricytochrome b5 + 4 H2O (R12403, EC 1.14.18.9). Catalysed by methylsterol monooxygenase: Moror_3838.
(11) 4alpha-Carboxy-5alpha-cholesta-8,24-dien-3beta-ol <=> Zymosterone. 4alpha-Carboxy-5alpha-cholesta-8,24-dien-3beta-ol + NADP+ <=> Zymosterone + NADPH + H+ + CO2 (R12404, EC 1.1.1.170). Catalysed by sterol-4alpha-carboxylate 3-dehydrogenase (decarboxylating): Moror_13970.
(12) Zymosterone <=> Zymosterol. Zymosterone + NADPH + H+ <=> Zymosterol + NADP+ (R12405, EC 1.1.1.270). Catalysed by 3-keto steroid reductase: Moror_13823.
(13) Zymosterol <=> Fecosterol. S-Adenosyl-L-methionine + Zymosterol <=> S-Adenosyl-L-homocysteine + Fecosterol (R04427, EC 2.1.1.41). Catalysed by sterol 24-C-methyltransferase: Moror_12565.
(14) Fecosterol <=> Episterol (R07497). Catalysed by C-8 sterol isomerase: Moror_11436, Moror_13530, Moror_15650, Moror_4155, Moror_7253.
(15) Episterol <=> 5-Dehydroepisterol. Episterol + 2 Ferrocytochrome b5 + Oxygen + 2 H+ <=> 5-Dehydroepisterol + 2 Ferricytochrome b5 + 2 H2O (R07491, EC 1.14.19.20). Catalysed by Delta7-sterol 5-desaturase: Moror_3018, Moror_3020.
(16) 5-Dehydroepisterol <=> Ergosta-5,7,22,24(28)-tetraen-3beta-ol. 5-Dehydroepisterol + NADPH + H+ + Oxygen <=> Ergosta-5,7,22,24(28)-tetraen-3beta-ol + NADP+ + 2 H2O (R07506, EC 1.14.19.41). Catalysed by sterol 22-desaturase: Moror_12729.
(17) Ergosta-5,7,22,24(28)-tetraen-3beta-ol <=> Ergosterol. Ergosterol + NADP+ <=> Ergosta-5,7,22,24(28)-tetraen-3beta-ol + NADPH + H+ (R05641, EC 1.3.1.71). Catalysed by Delta24(24(1))-sterol reductase: Moror_7029.
(18) Ergosterol <=> Vitamin D2. Ergosterol + hn <=> Vitamin D2 (R03677). Non-enzymatic.

[Tetrahydrofolate biosynthesis, GTP => THF (module M00126, partly present)]
(1) GTP <=> Formamidopyrimidine nucleoside triphosphate. GTP + H2O <=> Formamidopyrimidine nucleoside triphosphate (R00428, EC 3.5.4.16). Catalysed by GTP cyclohydrolase IA: Moror_1419.
(2) Formamidopyrimidine nucleoside triphosphate <=> 2,5-Diaminopyrimidine nucleoside triphosphate. Formamidopyrimidine nucleoside triphosphate + H2O <=> 2,5-Diaminopyrimidine nucleoside triphosphate + Formate (R05046, EC 3.5.4.16). Catalysed by GTP cyclohydrolase IA: Moror_1419.
